Fructose and mannose metabolism in Thioalkalivibrio nitratireducens (strain DSM 14787 / UNIQEM 213 / ALEN2)
Subsystem of Path2Models BMID000000142488, a genome-scale metabolic model of Thioalkalivibrio nitratireducens (strain DSM 14787 / UNIQEM 213 / ALEN2). It holds 13 reactions and 14 genes.
The model assigns no subsystems; reactions are grouped by the KEGG pathway of their KEGG reaction, so a group may be only a fragment of its pathway. Arrows are two-way because the pipeline did not curate directions.

1. D-fructose-1,6-bisphosphate D-glyceraldehyde-3-phosphate-lyase (glycerone-phosphate-forming), EC 4.1.2.13
   D-fructofuranose 1,6-bisphosphate(4-) <-> D-glyceraldehyde 3-phosphate + glycerone phosphate  (intracellular)
   Genes: TVNIR_0344 or TVNIR_3070

2. D-glyceraldehyde-3-phosphate aldose-ketose-isomerase, EC 5.3.1.1
   glycerone phosphate <-> D-glyceraldehyde 3-phosphate  (intracellular)
   Genes: TVNIR_3128

3. D-Fructose 1-phosphate D-glyceraldehyde-3-phosphate-lyase, EC 4.1.2.13
   D-glyceraldehyde + glycerone phosphate <-> D-fructofuranose 1-phosphate(2-)  (intracellular)
   Genes: TVNIR_0344 or TVNIR_3070

4. ATP:D-fructose 1-phosphotransferase, EC 2.7.1.3
   H(+) + ADP + D-fructofuranose 1-phosphate(2-) <-> beta-D-fructofuranose + ATP  (intracellular)
   Genes: TVNIR_3462

5. ATP:D-fructose 6-phosphotransferase, EC 2.7.1.1, 2.7.1.4
   H(+) + ADP + beta-D-fructofuranose 6-phosphate(2-) <-> beta-D-fructofuranose + ATP  (intracellular)
   Genes: TVNIR_3748

6. Protein-N(pai)-phosphohistidine:sugar N(pai)-phosphotransferase, EC 2.7.1.69
   2 H(+) + Protein histidine + D-fructofuranose 1-phosphate(2-) <-> beta-D-fructofuranose + Protein N(pi)-phospho-L-histidine  (intracellular)
   Genes: TVNIR_3462

7. L-Fuculose-1-phosphate lactaldehyde-lyase, EC 4.1.2.17
   (S)-lactaldehyde + glycerone phosphate <-> L-fuculose 1-phosphate(2-)  (intracellular)
   Genes: TVNIR_3575

8. ATP:D-fructose-6-phosphate 1-phosphotransferase, EC 2.7.1.11
   H(+) + D-fructofuranose 1,6-bisphosphate(4-) + ADP <-> ATP + beta-D-fructofuranose 6-phosphate(2-)  (intracellular)
   Genes: TVNIR_3623 or TVNIR_3771 or TVNIR_1507 or TVNIR_3769

9. D-Fructose-1,6-bisphosphate 1-phosphohydrolase, EC 3.1.3.11
   H2O + D-fructofuranose 1,6-bisphosphate(4-) <-> beta-D-fructofuranose 6-phosphate(2-) + phosphate  (intracellular)
   Genes: TVNIR_1507 or TVNIR_3769 or TVNIR_3623 or TVNIR_3771

10. diphosphate:D-fructose-6-phosphate 1-phosphotransferase, EC 2.7.1.90
   H(+) + D-fructofuranose 1,6-bisphosphate(4-) + phosphate <-> diphosphate(3-) + beta-D-fructofuranose 6-phosphate(2-)  (intracellular)
   Genes: TVNIR_1507 or TVNIR_3623 or TVNIR_3769 or TVNIR_3771

11. D-mannose 6-phosphate 1,6-phosphomutase, EC 5.4.2.8
   alpha-D-mannose 1-phosphate(2-) <-> D-mannopyranose 6-phosphate(2-)  (intracellular)
   Genes: TVNIR_0061

12. GDP-L-fucose:NADP+ 4-oxidoreductase (3,5-epimerizing), EC 1.1.1.271
   H(+) + GDP-4-dehydro-6-deoxy-alpha-D-mannose(2-) + NADPH <-> GDP-beta-L-fucose(2-) + NADP(+)  (intracellular)
   Genes: TVNIR_0634 or TVNIR_0677

13. GDP-mannose 4,6-hydro-lyase (GDP-4-dehydro-6-deoxy-D-mannose-forming), EC 4.2.1.47
   H2O + GDP-4-dehydro-6-deoxy-alpha-D-mannose(2-) <-> GDP-alpha-D-mannose  (intracellular)
   Genes: TVNIR_0680

Genes: TVNIR_0344, TVNIR_3070, TVNIR_3128, TVNIR_3623, TVNIR_3771, TVNIR_1507, TVNIR_3769, TVNIR_3462, TVNIR_3748, TVNIR_0061, TVNIR_0634, TVNIR_0677, TVNIR_0680, TVNIR_3575